L-aspartate degradation III (anaerobic) in an organism or community that the file does not name
Subsystem of Andres (Talon-Jost/SynCom), a genome-scale metabolic model of an organism or community that the file does not name. It holds 4 reactions and 4 genes.

reaction | equation | compartment | EC | gene rule | PMID
L-Glutamate:ammonia ligase (ADP-forming) | NH3 + ATP + L-Glutamate -> Phosphate + H+ + ADP + L-Glutamine | cytosol | 6.3.1.2 | gnl_DSMZ_unitig_0_quiver_consensus_458479_457076 | -
L-Aspartate ammonia-lyase | L-Aspartate -> NH3 + Fumarate | cytosol | 4.3.1.1 | gnl_DSMZ_unitig_0_quiver_consensus_1055348_1056706 or gnl_DSMZ_unitig_0_quiver_consensus_4995186_4996556 or gnl_DSMZ_unitig_0_quiver_consensus_6948564_6949949 | -
glutamine synthetase, putative | NH3 + ATP + Undecaprenyl-diphospho-N-acetylmuramoyl-(N-acetylglucosamine)-L-alanyl-D-glutamyl-L-lysyl-D-alanyl-D-alanine -> Phosphate + H+ + ADP + Undecaprenyl-diphospho-N-acetylmuramoyl-(N-acetylglucosamine)-L-alanyl-D-glutaminyl-L-lysyl-D-alanyl-D-alanine | cytosol | 6.3.1.2 | gnl_DSMZ_unitig_0_quiver_consensus_458479_457076 | -
glutamine synthetase, putative | NH3 + ATP + Undecaprenyl-diphospho-N-acetylmuramoyl--N-acetylglucosamine-L-ala-D-glu-meso-2-6-diaminopimeloyl-D-ala-D-ala -> Phosphate + H+ + ADP + Undecaprenyl-diphospho-N-acetylmuramoyl-(N-acetylglucosamine)-L-alanyl-D-glutaminyl-meso-2,6-diaminopimeloyl-D-alanyl-D-alanine | cytosol | 6.3.1.2 | gnl_DSMZ_unitig_0_quiver_consensus_458479_457076 | -